ethylene biosynthesis III (microbes) in Roseicyclus elongatus
Subsystem of Roseibacterium-elongatum (paromita98/RECONSTRUCTION-OF-GENOME-SCALE-METABOLIC-MODEL), a genome-scale metabolic model of Roseicyclus elongatus. It holds 3 reactions.

- 2 fe3 + NADH → H+ + 2 Fe2+ + NAD in the cytosol. Fe2+:NAD+ oxidoreductase (EC 1.16.1.7), no gene assigned.
- 2 H+ + 2 O2- → H2O2 + O2 in the cytosol. Superoxide:superoxide oxidoreductase (EC 1.15.1.1), no gene assigned.
- L-Methionine + 2-Oxo acid ⇌ H+ + 4-methylthio 2-oxobutyrate + L-Amino acid in the cytosol. L-methionine:2-oxo-acid aminotransferase (EC 2.6.1.88), no gene assigned.